Path2Models BMID000000140284: Reactions with no subsystem (part 2 of 5)
Organism: Brevundimonas subvibrioides (strain ATCC 15264 / DSM 4735 / LMG 14903 / NBRC 16000 / CB 81)
689 reactions and 503 genes.

reaction | equation | compartment | EC | gene rule | PMID
MNXR24308_i | a tRNA precursor with a 5' extension <-> a single-stranded RNA + an uncharged tRNA | intracellular | 3.1.26.5 | MetaCyc_GHJJ_79_MONOMER or MetaCyc_GHJJ_3311_MONOMER | -
MNXR19663_i | RNase III mRNA processing substrate <-> RNase III processing product mRNA + 2 a single-stranded RNA | intracellular | 3.1.26.3 | MetaCyc_GHJJ_79_MONOMER or MetaCyc_GHJJ_3311_MONOMER or MetaCyc_GHJJ_1998_MONOMER | -
MNXR19661_i | RNase E degradation substrate mRNA <-> a single-stranded RNA | intracellular | 3.1.26.12 | MetaCyc_GHJJ_79_MONOMER or MetaCyc_GHJJ_3311_MONOMER | -
MNXR24321_i | RNase E mRNA processing substrate <-> RNase E processing product mRNA + a single-stranded RNA | intracellular | 3.1.26.12 | MetaCyc_GHJJ_79_MONOMER or MetaCyc_GHJJ_3311_MONOMER | -
MNXR19665_i | a tRNA precursor with a 5' extension and a short 3' extension <-> a single-stranded RNA + a tRNA precursor with a short 3' extension | intracellular | 3.1.26.5 | MetaCyc_GHJJ_79_MONOMER or MetaCyc_GHJJ_722_MONOMER or MetaCyc_GHJJ_3311_MONOMER | -
MNXR24322_i | 5S rRNA + 2 a single-stranded RNA <-> 9S rRNA | intracellular | 3.1.26.12 | MetaCyc_GHJJ_79_MONOMER or MetaCyc_GHJJ_3311_MONOMER | -
MNXR24323_i | RNase G degradation substrate mRNA <-> 2 a single-stranded RNA | intracellular | 3.1.26.12 | MetaCyc_GHJJ_79_MONOMER or MetaCyc_GHJJ_3311_MONOMER | -
MNXR38002_i | a tRNA precursor with a short 3' extension <-> an uncharged tRNA + a nucleoside monophosphate | intracellular | 3.1.13.5 | MetaCyc_GHJJ_2247_MONOMER | -
MNXR38000_i | ribonucleoside diphosphate + an uncharged tRNA <-> a tRNA precursor with a short 3' extension + phosphate | intracellular | 2.7.7.56 | MetaCyc_GHJJ_212_MONOMER | -
MNXR61640_i | a nucleoside monophosphate + polynucleotide <-> a tRNA precursor | intracellular | 3.1.13.5 | MetaCyc_GHJJ_2247_MONOMER | -
MNXR61637_i | H2O + single-stranded DNA <-> a single-stranded oligodeoxyribonucleotide + a nucleoside monophosphate | intracellular | 3.1.11.6 | MetaCyc_GHJJ_2843_MONOMER or MetaCyc_GHJJ_1871_MONOMER | -
MNXR37998_i | a tRNA precursor with a 5' extension and a long 3' trailer <-> a tRNA precursor with a 5' extension and a short 3' extension + a nucleoside monophosphate | intracellular | 3.1.13.1 | MetaCyc_GHJJ_79_MONOMER or MetaCyc_GHJJ_3311_MONOMER or MetaCyc_GHJJ_1623_MONOMER | -
MNXR24313_i | a polycistronic tRNA precursor <-> a tRNA precursor with a 5' extension and a short 3' extension + a polycistronic tRNA precursor | intracellular | 3.1.26.12 | MetaCyc_GHJJ_79_MONOMER or MetaCyc_GHJJ_3311_MONOMER | -
MNXR37999_i | ribonucleoside diphosphate + a tRNA precursor with a 5' extension <-> a tRNA precursor with a 5' extension and a short 3' extension + phosphate | intracellular | 2.7.7.56 | MetaCyc_GHJJ_212_MONOMER | -
MNXR24306_i | a polycistronic tRNA precursor <-> a polycistronic tRNA precursor + a tRNA precursor with a 5' extension and a long 3' trailer | intracellular | 3.1.26.12 | MetaCyc_GHJJ_79_MONOMER or MetaCyc_GHJJ_3311_MONOMER | -
MNXR38004_i | a nucleoside monophosphate <-> mutated tRNA | intracellular | 3.1.13.1 | MetaCyc_GHJJ_1623_MONOMER | -
MNXR36848_i | a nucleoside monophosphate <-> RNase II degradation substrate mRNA | intracellular | 3.1.13.1 | MetaCyc_GHJJ_79_MONOMER or MetaCyc_GHJJ_3311_MONOMER or MetaCyc_GHJJ_1623_MONOMER | -
MNXR61670_i | H2O + oligonucleotide <-> a nucleoside monophosphate + oligonucleotide | intracellular | 3.1.4.1 | MetaCyc_GHJJ_1558_MONOMER | -
MNXR61655_i | H2O + a RNA-DNA hybrid <-> DNA + a nucleoside monophosphate | intracellular | 3.1.26.4 | MetaCyc_GHJJ_2596_MONOMER or MetaCyc_GHJJ_3090_MONOMER | -
MNXR36914_i | DNA + 2,6-diamino-5-formamido-4-hydroxypyrimidine <-> a DNA containing ring-opened 7-methylguanine + H2O | intracellular | 3.2.2.23 | MetaCyc_GHJJ_12_MONOMER | -
Deoxynucleoside triphosphate:DNA deoxynucleotidyltransferase | 2'-deoxyribonucleoside triphosphate + DNA <-> diphosphate(3-) + DNA | intracellular | 2.7.7.31, 2.7.7.49, 2.7.7.7 | MetaCyc_GHJJ_376_MONOMER or MetaCyc_GHJJ_2023_MONOMER or MetaCyc_GHJJ_2_MONOMER or MetaCyc_GHJJ_253_MONOMER or MetaCyc_GHJJ_359_MONOMER or MetaCyc_GHJJ_1677_MONOMER or MetaCyc_GHJJ_2408_MONOMER or MetaCyc_GHJJ_2544_MONOMER or MetaCyc_GHJJ_3010_MONOMER | -
MNXR63935_i | Dimethylallyl diphosphate + polynucleotide <-> diphosphate(3-) + a tRNA containing N6-dimethylallyladenosine | intracellular | 2.5.1.75 | MetaCyc_GHJJ_2523_MONOMER | -
MNXR62071_i | ATP + messenger RNA <-> diphosphate(3-) + messenger RNA | intracellular | 2.7.7.19 | MetaCyc_GHJJ_2688_MONOMER | -
geranylgeranyl-diphosphate:geranylgeranyl-diphosphate geranylgeranyltransferase | 2 Geranylgeranyl diphosphate <-> 2 diphosphate(3-) + all-trans-phytoene | intracellular | 2.5.1.-, 2.5.1.99 | MetaCyc_GHJJ_2655_MONOMER | -
MNXR21418_i | a carboxy-adenylated small subunit of molybdopterin synthase + diphosphate(3-) <-> a small subunit of molybdopterin synthase + ATP | intracellular | 2.7.7.80 | - | -
MNXR63502_i | H(+) + ATP + molybdopterin(3-) <-> diphosphate(3-) + adenylyl-molybdopterin | intracellular | 2.7.7.75 | MetaCyc_GHJJ_109_MONOMER | -
adenylyl-molybdopterin:molybdate molybdate transferase (AMP-forming) | H(+) + molybdic acid + adenylyl-molybdopterin <-> 3 H(+) + AMP + H2O + MoO2-molybdopterin cofactor | intracellular | 2.10.1.1 | MetaCyc_GHJJ_107_MONOMER | -
squalene synthase | H(+) + 2 Farnesyl diphosphate + NADPH <-> 2 diphosphate(3-) + squalene + NADP(+) | intracellular | 2.5.1.21 | MetaCyc_GHJJ_2655_MONOMER | -
RXN-14014 | (4S)-4-hydroxy-2,3,4,5-tetrahydro-(2S)-dipicolinate + NADPH + H(+) <-> (S)-2,3,4,5-tetrahydrodipicolinate(2-) + NADP(+) + H2O | intracellular | - | MetaCyc_GHJJ_388_MONOMER | -
RXN-14023 | glycolaldehyde + H(+) + NADPH <-> ethylene glycol + NADP(+) | intracellular | - | MetaCyc_GHJJ_168_MONOMER or MetaCyc_GHJJ_335_MONOMER or MetaCyc_GHJJ_908_MONOMER or MetaCyc_GHJJ_2038_MONOMER or MetaCyc_GHJJ_2080_MONOMER or MetaCyc_GHJJ_2163_MONOMER or MetaCyc_GHJJ_2461_MONOMER or MetaCyc_GHJJ_3001_MONOMER | -
MNXR62516_i | H(+) + H(+) + apo-4'-lycopenoate + NADPH <-> apo-4'-lycopenal + H2O + NADP(+) | intracellular | 1.2.1.- | MetaCyc_GHJJ_168_MONOMER or MetaCyc_GHJJ_335_MONOMER or MetaCyc_GHJJ_908_MONOMER or MetaCyc_GHJJ_2038_MONOMER or MetaCyc_GHJJ_2080_MONOMER or MetaCyc_GHJJ_2163_MONOMER or MetaCyc_GHJJ_2461_MONOMER or MetaCyc_GHJJ_3001_MONOMER | -
MNXR21848_i | all-trans-3,4-didehydrolycopene <-> apo-4'-lycopenal | intracellular | - | MetaCyc_GHJJ_481_MONOMER | -
aldehyde:NADP+ oxidoreductase | H2O + aldehyde + NADP(+) <-> 2 H(+) + NADPH + fatty acid anion | intracellular | 1.2.1.4, 1.2.1.5 | MetaCyc_GHJJ_168_MONOMER or MetaCyc_GHJJ_335_MONOMER or MetaCyc_GHJJ_908_MONOMER or MetaCyc_GHJJ_2038_MONOMER or MetaCyc_GHJJ_2080_MONOMER or MetaCyc_GHJJ_2163_MONOMER or MetaCyc_GHJJ_2461_MONOMER or MetaCyc_GHJJ_3001_MONOMER | -
Monocarboxylic acid amide amidohydrolase | H2O + monocarboxylic acid amide <-> H(+) + NH4(+) + fatty acid anion | intracellular | 3.5.1.4 | MetaCyc_GHJJ_2472_MONOMER or MetaCyc_GHJJ_2492_MONOMER | -
MNXR63351_i | 2 H(+) + H2O + dioxygen + 4-Imidazolone-5-propanoate <-> NH4(+) + formate + 4-oxoglutaramate | intracellular | - | - | -
MNXR22734_i | ADP + an N10-formyl-tetrahydrofolate + phosphate <-> a tetrahydrofolate-glutamate + ATP + formate | intracellular | 6.3.4.3 | MetaCyc_GHJJ_2628_MONOMER | -
GTP 7,8-8,9-dihydrolase | H2O + GTP <-> H(+) + formate + 7,8-dihydroneopterin 3'-triphosphate(4-) | intracellular | 3.5.4.16 | MetaCyc_GHJJ_1704_MONOMER | -
R09094 | H(+) + formate <-> CO(2) + H2 | intracellular | - | - | -
MNXR63796_i | H(+) + a dodecanoyl-[acp] + malonyl-CoA <-> CoA + CO(2) + a 3-oxo-myristoyl-[acp] | intracellular | 2.3.1.41 | MetaCyc_GHJJ_584_MONOMER or MetaCyc_GHJJ_2632_MONOMER or MetaCyc_GHJJ_1922_MONOMER or MetaCyc_GHJJ_2811_MONOMER | -
MNXR23878_i | H(+) + NADPH + a 3-oxo-myristoyl-[acp] <-> NADP(+) + an (3R)-3-hydroxymyristoyl-[acp] | intracellular | 1.1.1.100 | MetaCyc_GHJJ_2635_MONOMER | -
MNXR38095_i | UDP-N-acetyl-alpha-D-glucosamine(2-) + an (3R)-3-hydroxymyristoyl-[acp] <-> UDP-3-O-[(3R)-3-hydroxytetradecanoyl]-N-acetyl-alpha-D-glucosamine + holo-[acyl-carrier protein] | intracellular | 2.3.1.129 | MetaCyc_GHJJ_2526_MONOMER | -
MNXR37883_i | CO(2) + a 3-oxo-dodecanoyl-[acp] + holo-[acyl-carrier protein] <-> a decanoyl-[acp] + a malonyl-[acp] | intracellular | 2.3.1.41 | MetaCyc_GHJJ_1922_MONOMER or MetaCyc_GHJJ_2811_MONOMER | -
MNXR63795_i | H(+) + a decanoyl-[acp] + malonyl-CoA <-> CoA + CO(2) + a 3-oxo-dodecanoyl-[acp] | intracellular | 2.3.1.41 | MetaCyc_GHJJ_584_MONOMER or MetaCyc_GHJJ_2632_MONOMER or MetaCyc_GHJJ_1922_MONOMER or MetaCyc_GHJJ_2811_MONOMER | -
MNXR23874_i | H(+) + NADPH + a 3-oxo-dodecanoyl-[acp] <-> a (R)-3-hydroxydodecanoyl-[acp] + NADP(+) | intracellular | 1.1.1.100 | MetaCyc_GHJJ_2635_MONOMER | -
MNXR23875_i | H2O + a trans dodec-2-enoyl-[acp] <-> a (R)-3-hydroxydodecanoyl-[acp] | intracellular | 4.2.1.59 | - | -
Ferredoxin:NADP+ oxidoreductase | H(+) + 2 reduced ferredoxin + NADP(+) <-> 2 oxidized ferredoxin + NADPH | intracellular | 1.18.1.2 | MetaCyc_GHJJ_2494_MONOMER | -
plastocyanin:ferredoxin oxidoreductase (light-dependent) | reduced ferredoxin + an oxidized plastocyanin <-> oxidized ferredoxin + hnu + a reduced plastocyanin | intracellular | 1.97.1.12 | - | -
MNXR61480_i | CO(2) + 2 reduced ferredoxin + succinyl-CoA <-> CoA + 2 oxidized ferredoxin + 2-oxoglutarate | intracellular | 1.2.7.3 | - | -
MNXR61625_i | CoA + 2-oxoglutarate + NAD(+) <-> NADH(2-) + CO(2) + succinyl-CoA | intracellular | - | MetaCyc_GHJJ_471_MONOMER | -
MNXR64188_i | H(+) + CoA + succinate(2-) + GTP <-> GDP(2-) + phosphate + succinyl-CoA | intracellular | 6.2.1.4 | MetaCyc_GHJJ_472_MONOMER | -
MNXR64155_i | acetoacetate + succinyl-CoA <-> succinate(2-) + acetoacetyl-CoA | intracellular | 2.8.3.5 | MetaCyc_GHJJ_1738_MONOMER or MetaCyc_GHJJ_1740_MONOMER | -
MNXR61623_i | acetoacetate + butanoyl-CoA <-> butyrate + acetoacetyl-CoA | intracellular | 2.8.3.9 | - | -
MNXR61851_i | CoA + acetoacetyl-CoA <-> 2 acetyl-CoA(4-) | intracellular | 2.3.1.9 | MetaCyc_GHJJ_2074_MONOMER or MetaCyc_GHJJ_1453_MONOMER or MetaCyc_GHJJ_3284_MONOMER | -
MNXR61852_i | H(+) + ADP + phosphate + malonyl-CoA <-> acetyl-CoA(4-) + ATP + bicarbonate | intracellular | 6.4.1.2 | MetaCyc_GHJJ_2234_MONOMER or MetaCyc_GHJJ_2235_MONOMER or MetaCyc_GHJJ_2426_MONOMER | -
MNXR62080_i | H(+) + ADP + phosphate + (S)-methylmalonyl-CoA <-> ATP + bicarbonate + propanoyl-CoA | intracellular | 6.4.1.3 | MetaCyc_GHJJ_1482_MONOMER | -
MNXR62030_i | H(+) + ADP + phosphate + 3-methylglutaconyl-CoA <-> ATP + bicarbonate + 3-methylcrotonyl-CoA | intracellular | 6.4.1.4 | MetaCyc_GHJJ_1596_MONOMER | -
MNXR6776_i | oxaloacetate + phosphate <-> bicarbonate + phosphoenolpyruvate | intracellular | 4.1.1.31 | MetaCyc_GHJJ_593_MONOMER | -
R07641 | 2 H(+) + carbamoyl phosphate(2-) + 2 ADP + phosphate <-> NH4(+) + 2 ATP + bicarbonate | intracellular | 6.3.4.16, 6.3.5.5 | MetaCyc_GHJJ_1009_MONOMER or MetaCyc_GHJJ_1016_MONOMER or MetaCyc_GHJJ_1599_MONOMER or MetaCyc_GHJJ_2285_MONOMER | -
MNXR20175_i | H(+) + a carboxylated-biotinylated [BCCP dimer] + ADP + phosphate <-> ATP + bicarbonate + a biotinylated [BCCP dimer] | intracellular | 6.3.4.14 | - | -
MNXR63875_i | a biotinylated [BCCP dimer] + malonyl-CoA <-> a carboxylated-biotinylated [BCCP dimer] + acetyl-CoA(4-) | intracellular | 6.4.1.2 | MetaCyc_GHJJ_2235_MONOMER or MetaCyc_GHJJ_2426_MONOMER | -
MNXR19372_i | CoA + a ribosomal protein-N-acetyl-L-alanine <-> acetyl-CoA(4-) + a ribosomal protein-L-alanine | intracellular | 2.3.1.128 | MetaCyc_GHJJ_822_MONOMER | -
MNXR62627_i | CoA + 3-oxohexanoyl-CoA <-> acetyl-CoA(4-) + butanoyl-CoA | intracellular | 2.3.1.16 | MetaCyc_GHJJ_614_MONOMER or MetaCyc_GHJJ_771_MONOMER | -
MNXR22325_i | CoA + 3,22-dioxochol-4-en-24-oyl-CoA <-> acetyl-CoA(4-) + 3-oxo-23,24-bisnorchol-4-en-22-oyl-CoA | intracellular | 2.3.1.16 | MetaCyc_GHJJ_614_MONOMER or MetaCyc_GHJJ_771_MONOMER | -
MNXR61995_i | CoA + 3-oxo-fatty acyl-CoA(4-) <-> acetyl-CoA(4-) + a 2,3,4-saturated fatty acyl CoA | intracellular | 2.3.1.16 | MetaCyc_GHJJ_614_MONOMER or MetaCyc_GHJJ_771_MONOMER | -
MNXR61858_i | diphosphate(3-) + AMP + a 2,3,4-saturated fatty acyl CoA <-> CoA + ATP + a 2,3,4-saturated fatty acid | intracellular | 6.2.1.3 | MetaCyc_GHJJ_2360_MONOMER | -
MNXR61857_i | an oxidized electron-transfer flavoprotein + a 2,3,4-saturated fatty acyl CoA <-> a reduced electron-transfer flavoprotein + a trans-2-enoyl-CoA | intracellular | 1.3.8.- | MetaCyc_GHJJ_541_MONOMER or MetaCyc_GHJJ_843_MONOMER or MetaCyc_GHJJ_844_MONOMER or MetaCyc_GHJJ_932_MONOMER or MetaCyc_GHJJ_933_MONOMER or MetaCyc_GHJJ_1756_MONOMER or MetaCyc_GHJJ_1900_MONOMER or MetaCyc_GHJJ_2433_MONOMER or MetaCyc_GHJJ_2609_MONOMER or MetaCyc_GHJJ_2937_MONOMER | -
MNXR20180_i | crotonoyl-CoA(4-) + a reduced electron-transfer flavoprotein <-> an oxidized electron-transfer flavoprotein + butanoyl-CoA | intracellular | 1.3.8.1 | - | -
MNXR24757_i | H2O + an oxidized electron-transfer flavoprotein + sarcosine <-> a reduced electron-transfer flavoprotein + glycine + formaldehyde | intracellular | 1.5.8.3 | - | -
MNXR36760_i | an oxidized electron-transfer flavoprotein + 2-methylbutanoyl-CoA <-> a reduced electron-transfer flavoprotein + 2-methylbut-2-enoyl-CoA | intracellular | 1.3.8.5 | - | -
MNXR63858_i | an oxidized electron-transfer flavoprotein + isovaleryl-CoA <-> a reduced electron-transfer flavoprotein + 3-methylcrotonyl-CoA | intracellular | 1.3.8.4 | - | -
MNXR63112_i | an oxidized electron-transfer flavoprotein + decanoyl-CoA <-> a reduced electron-transfer flavoprotein + trans-dec-2-enoyl-CoA | intracellular | 1.3.8.7 | MetaCyc_GHJJ_541_MONOMER or MetaCyc_GHJJ_843_MONOMER or MetaCyc_GHJJ_844_MONOMER or MetaCyc_GHJJ_932_MONOMER or MetaCyc_GHJJ_933_MONOMER or MetaCyc_GHJJ_1756_MONOMER or MetaCyc_GHJJ_1900_MONOMER or MetaCyc_GHJJ_2433_MONOMER or MetaCyc_GHJJ_2609_MONOMER or MetaCyc_GHJJ_2937_MONOMER | -
MNXR62459_i | an oxidized electron-transfer flavoprotein + a medium-chain 2,3,4-saturated fatty acyl CoA <-> a reduced electron-transfer flavoprotein + a medium-chain trans-2,3-dehydroacyl-CoA | intracellular | 1.3.8.7 | MetaCyc_GHJJ_541_MONOMER or MetaCyc_GHJJ_843_MONOMER or MetaCyc_GHJJ_844_MONOMER or MetaCyc_GHJJ_932_MONOMER or MetaCyc_GHJJ_933_MONOMER or MetaCyc_GHJJ_1756_MONOMER or MetaCyc_GHJJ_1900_MONOMER or MetaCyc_GHJJ_2433_MONOMER or MetaCyc_GHJJ_2609_MONOMER or MetaCyc_GHJJ_2937_MONOMER | -
MNXR64201_i | H2O + 2-methylbut-2-enoyl-CoA <-> 2-methyl-3-hydroxybutyryl-CoA | intracellular | 4.2.1.17 | MetaCyc_GHJJ_1598_MONOMER or MetaCyc_GHJJ_1786_MONOMER or MetaCyc_GHJJ_1901_MONOMER or MetaCyc_GHJJ_2052_MONOMER or MetaCyc_GHJJ_2460_MONOMER or MetaCyc_GHJJ_2692_MONOMER or MetaCyc_GHJJ_3393_MONOMER | -
MNXR61443_i | H(+) + NADH(2-) + 2-methylacetoacetyl-CoA(4-) <-> 2-methyl-3-hydroxybutyryl-CoA + NAD(+) | intracellular | 1.1.1.178 | MetaCyc_GHJJ_548_MONOMER | -
MNXR22552_i | NADH(2-) + CO(2) + D-ribulose 5-phosphate(2-) <-> 6-phosphonatooxy-D-gluconate + NAD(+) | intracellular | 1.1.1.- | - | -
(S)-3-methyl-2-oxopentanoate:NAD+ 2-oxidoreductase (CoA-methylbutanoylating) | CoA + (S)-3-methyl-2-oxovalerate + NAD(+) <-> NADH(2-) + CO(2) + 2-methylbutanoyl-CoA | intracellular | 1.2.1.-, 1.2.1.25 | MetaCyc_GHJJ_3387_MONOMER | -
MNXR37192_i | 2-methylbutanoyl-CoA + an [apo BCAA dehydrogenase E2 protein] N6-dihydrolipoyl-L-lysine <-> [lipoamide acyltransferase] N6-S-[2-methylbutanoyl]dihydrolipoyl-L-lysine + CoA | intracellular | 2.3.1.168 | - | -
MNXR20554_i | (S)-3-methyl-2-oxovalerate + an [apo BCAA dehydrogenase E2 protein] N6-lipoyl-L-lysine <-> [lipoamide acyltransferase] N6-S-[2-methylbutanoyl]dihydrolipoyl-L-lysine + CO(2) | intracellular | 1.2.4.4 | MetaCyc_GHJJ_3389_MONOMER | -
MNXR63792_i | H(+) + a butyryl-[acp] + malonyl-CoA <-> CoA + CO(2) + a 3-oxo-hexanoyl-[acp] | intracellular | 2.3.1.41 | MetaCyc_GHJJ_584_MONOMER or MetaCyc_GHJJ_2632_MONOMER or MetaCyc_GHJJ_1922_MONOMER or MetaCyc_GHJJ_2811_MONOMER | -
MNXR37880_i | CO(2) + a 3-oxo-hexanoyl-[acp] + holo-[acyl-carrier protein] <-> a butyryl-[acp] + a malonyl-[acp] | intracellular | 2.3.1.41 | MetaCyc_GHJJ_1922_MONOMER or MetaCyc_GHJJ_2811_MONOMER | -
MNXR23948_i | H(+) + NADH(2-) + a crotonyl-[acp] <-> a butyryl-[acp] + NAD(+) | intracellular | 1.3.1.9 | - | -
MNXR62675_i | H(+) + NADH(2-) + propanoyl-CoA <-> CoA + NAD(+) + propanal | intracellular | 1.2.1.- | - | -
MNXR23378_i | H(+) + NADH(2-) + a [glycine-cleavage complex H protein] N6-lipoyl-L-lysine <-> a [glycine-cleavage complex H protein] N6-dihydrolipoyl-L-lysine + NAD(+) | intracellular | 1.8.1.4 | MetaCyc_GHJJ_556_MONOMER or MetaCyc_GHJJ_2018_MONOMER or MetaCyc_GHJJ_3384_MONOMER | -
MNXR20390_i | a [glycine-cleavage complex H protein] N6-aminomethyldihydrolipoyl-L-lysine + (6S)-5,6,7,8-tetrahydrofolate <-> a [glycine-cleavage complex H protein] N6-dihydrolipoyl-L-lysine + NH4(+) + (6R)-5,10-methylenetetrahydrofolate | intracellular | 2.1.2.10 | - | -
MNXR61490_i | H(+) + a tRNA containing 5-methyluridine54 + (6S)-5,6,7,8-tetrahydrofolate + FAD <-> (6R)-5,10-methylenetetrahydrofolate + FADH2 + a tRNA uridine54 | intracellular | 2.1.1.74 | MetaCyc_GHJJ_2654_MONOMER | -
R09093 | (6R)-5,10-methylenetetrahydrofolate + H2O <-> formaldehyde + (6S)-5,6,7,8-tetrahydrofolate | intracellular | - | - | -
methanol:hydrogen-peroxide oxidoreductase | 2 H2O + formaldehyde <-> methanol + hydrogen peroxide | intracellular | 1.11.1.21, 1.11.1.6, 1.11.1.7 | Bresu_2770 or Bresu_2134 | -
MNXR37225_i | H2O + a pectin <-> methanol + a pectate | intracellular | 3.1.1.11 | MetaCyc_GHJJ_2698_MONOMER | -
MNXR20019_i | a pectate <-> a pectate + a pectate oligosaccharide with 4-(4-deoxy-α-D-galact-4-enuronosyl)-D-galacturonate end | intracellular | 4.2.2.2 | MetaCyc_GHJJ_2489_MONOMER or MetaCyc_GHJJ_2995_MONOMER or MetaCyc_GHJJ_3004_MONOMER or MetaCyc_GHJJ_3226_MONOMER | -
MNXR22497_i | methanol + a homogalacturonan <-> methylesterified 1,4-α-D-galacturonosyl + H2O | intracellular | 3.1.1.11 | MetaCyc_GHJJ_2698_MONOMER | -
MNXR62022_i | methanol + peptidyl-glutamate <-> a protein-L-glutamate--O5-methyl-ester + H2O | intracellular | 3.1.1.61 | MetaCyc_GHJJ_1123_MONOMER | -
MNXR61903_i | S-adenosyl-L-methionine + peptidyl-glutamate <-> a protein-L-glutamate--O5-methyl-ester + S-adenosyl-L-homocysteine | intracellular | 2.1.1.80 | MetaCyc_GHJJ_1124_MONOMER or MetaCyc_GHJJ_1195_MONOMER | -
MNXR37816_i | H(+) + S-adenosyl-L-methionine + cobalt-precorrin-3 <-> S-adenosyl-L-homocysteine + cobalt-precorrin-4 | intracellular | 2.1.1.131 | MetaCyc_GHJJ_433_MONOMER | -
MNXR24845_i | S-adenosyl-L-homocysteine + N7-methylguanine46 in tRNA <-> guanine46 in tRNA + S-adenosyl-L-methionine | intracellular | 2.1.1.33 | MetaCyc_GHJJ_389_MONOMER | -
MNXR19361_i | H(+) + S-adenosyl-L-homocysteine + a protein L-β-isoaspartate α-methyl ester <-> S-adenosyl-L-methionine + a [protein]-L-β-isoaspartate | intracellular | 2.1.1.77 | MetaCyc_GHJJ_1842_MONOMER or MetaCyc_GHJJ_1076_MONOMER or MetaCyc_GHJJ_2663_MONOMER | -
MNXR710_i | H(+) + S-adenosyl-L-homocysteine + menaquinol-8 <-> S-adenosyl-L-methionine + 2-demethylmenaquinol-8 | intracellular | 2.1.1.163 | MetaCyc_GHJJ_45_MONOMER | -
MNXR63990_i | 2 5'-deoxyadenosine + 2 L-methionine zwitterion + a [lipoyl-carrier protein] N6-lipoyl-L-lysine <-> 2 S-adenosyl-L-methionine + a [lipoyl-carrier protein] N6-octanoyl-L-lysine + 2 hydrogen sulfide | intracellular | 2.8.1.8 | MetaCyc_GHJJ_2396_MONOMER | -
MNXR63989_i | an octanoyl-[acp] + lipoylprotein <-> a [lipoyl-carrier protein] N6-octanoyl-L-lysine + holo-[acyl-carrier protein] | intracellular | 2.3.1.181 | MetaCyc_GHJJ_2428_MONOMER | -
MNXR62756_i | a [glycine-cleavage complex H protein] N6-octanoyl-L-lysine + lipoylprotein <-> a [lipoyl-carrier protein] N6-octanoyl-L-lysine + glycine cleavage system lipoyl carrier | intracellular | 2.3.1.- | - | -
MNXR63877_i | ATP + octanoate + lipoylprotein <-> diphosphate(3-) + AMP + a [lipoyl-carrier protein] N6-octanoyl-L-lysine | intracellular | - | - | -
MNXR20176_i | a biotinylated [BCCP monomer] + diphosphate(3-) + AMP <-> a [biotin-carboxyl-carrier protein monomer] + ATP + biotin | intracellular | 6.3.4.15 | MetaCyc_GHJJ_1983_MONOMER | -
MNXR49040_i | H(+) + biotin + 2 5'-deoxyadenosine + 2 L-methionine zwitterion + an unsulfurated sulfur acceptor <-> dethiobiotin(1-) + 2 S-adenosyl-L-methionine + S-sulfanyl-[acceptor] | intracellular | 2.8.1.6 | MetaCyc_GHJJ_36_MONOMER | -
MNXR62633_i | H(+) + L-cysteine zwitterion + a sulfur acceptor <-> L-alanine zwitterion + S-sulfanyl-[acceptor] | intracellular | 2.8.1.7 | MetaCyc_GHJJ_2212_MONOMER | -
MNXR49832_i | L-cysteine zwitterion + a [ThiI sulfur-carrier protein]-L-cysteine <-> a [ThiI sulfur-carrier protein]-S-sulfanylcysteine + L-alanine zwitterion | intracellular | 2.8.1.7 | MetaCyc_GHJJ_2212_MONOMER | -
MNXR24016_i | a ThiI sulfur-carrier protein + AMP + a thiocarboxy-adenylated-[ThiS-Protein] <-> a [ThiI sulfur-carrier protein]-S-sulfanylcysteine + a carboxy-adenylated-[ThiS sulfur-carrier protein] | intracellular | - | - | -
MNXR37414_i | H(+) + a pimelyl-[acp] + L-alanine zwitterion <-> 8-amino-7-oxononanoic acid zwitterion + CO(2) + holo-[acyl-carrier protein] | intracellular | 2.3.1.47 | MetaCyc_GHJJ_2871_MONOMER | -
MNXR64018_i | a cis-delta19-C38:1-[acp] + a malonyl-[acp] <-> a cis-delta21-3-oxo-C40:1-[acp] + CO(2) + holo-[acyl-carrier protein] | intracellular | 2.3.1.41 | MetaCyc_GHJJ_1922_MONOMER or MetaCyc_GHJJ_2811_MONOMER | -
MNXR64043_i | H(+) + a cis-delta21-3-oxo-C40:1-[acp] + NADPH <-> a cis-delta21-3-hydroxyC40:1-[acp] + NADP(+) | intracellular | 1.1.1.100 | MetaCyc_GHJJ_2635_MONOMER | -
MNXR20356_i | H(+) + an oxidized flavodoxin + NADPH <-> a reduced flavodoxin + NADP(+) | intracellular | 1.18.1.2 | MetaCyc_GHJJ_2494_MONOMER | -
RXN-13837 | 7-oxoheptanoyl-[acyl-carrier-protein]: + an oxidized flavodoxin + H2O <-> a pimelyl-[acp] + a reduced flavodoxin + H(+) | intracellular | - | - | -
MNXR21513_i | H(+) + a pimelyl-[acp] + methanol <-> a pimelyl-[acp] methyl ester + H2O | intracellular | 3.1.1.85 | - | -
MNXR21512_i | H(+) + an enoylpimelyl-[acp] methyl ester + NADPH <-> a pimelyl-[acp] methyl ester + NADP(+) | intracellular | 1.3.1.10 | - | -
reduced-riboflavin:NADP+ oxidoreductase | 2 H(+) + riboflavin + NADPH <-> H(+) + reduced riboflavin + NADP(+) | intracellular | 1.5.1.30, 1.5.1.41 | MetaCyc_GHJJ_246_MONOMER or MetaCyc_GHJJ_1896_MONOMER or MetaCyc_GHJJ_2005_MONOMER | -
MNXR64075_i | H(+) + a cis,cis-delta11,23-3-oxo-C42:2-[acp] + NADPH <-> a cis,cis-delta11,23-3-hydroxyC42:2-[acp] + NADP(+) | intracellular | 1.1.1.100 | MetaCyc_GHJJ_2635_MONOMER | -
MNXR64058_i | H(+) + a cis,cis-delta5,17-3-oxo-C36:2-[acp] + NADPH <-> a cis,cis-delta5,17-3-hydroxyC36:2[acp] + NADP(+) | intracellular | 1.1.1.100 | MetaCyc_GHJJ_2635_MONOMER | -
MNXR64025_i | H(+) + a cis,cis-delta17,35-3-oxo-C54:2-[acp] + NADPH <-> a cis,cis-delta17,35-3-hydroxyC54:2-[acp] + NADP(+) | intracellular | 1.1.1.100 | MetaCyc_GHJJ_2635_MONOMER | -
MNXR64037_i | H(+) + a cis,cis-delta9,21-3-oxo-C40:2-[acp] + NADPH <-> a cis,cis-delta9,21-3-hydroxyC40:2-[acp] + NADP(+) | intracellular | 1.1.1.100 | MetaCyc_GHJJ_2635_MONOMER | -
MNXR23868_i | H(+) + NADPH + a 3-oxo-octanoyl-[acp] <-> a (R)-3-hydroxyoctanoyl-[acp] + NADP(+) | intracellular | 1.1.1.100 | MetaCyc_GHJJ_2635_MONOMER | -
MNXR20007_i | H2O + a trans oct-2-enoyl-[acp] <-> a (R)-3-hydroxyoctanoyl-[acp] | intracellular | 4.2.1.59 | - | -
MNXR24442_i | NADPH + a 3-oxo-behenoyl-[acp] <-> NADP(+) + a (R)-3-hydroxybehenoyl-[acp] | intracellular | 1.1.1.100 | MetaCyc_GHJJ_2635_MONOMER | -
MNXR24505_i | H2O + a trans-docos-2-enoyl-[acp] <-> a (R)-3-hydroxybehenoyl-[acp] | intracellular | 4.2.1.- | - | -
MNXR64011_i | H(+) + a cis,cis-delta13,31-3-oxo-C50:2-[acp] + NADPH <-> a cis,cis-delta13,31-3-hydroxy C50:2-[acp] + NADP(+) | intracellular | 1.1.1.100 | MetaCyc_GHJJ_2635_MONOMER | -
MNXR24130_i | H(+) + a 3-oxo-cis-Δ5-dodecenoyl-[acp] + NADPH <-> a 3R-hydroxy cis Δ5-dodecenoyl-[acp] + NADP(+) | intracellular | 1.1.1.100 | MetaCyc_GHJJ_2635_MONOMER | -
MNXR24131_i | a trans-Δ3-cis-Δ5-dodecenoyl-[acp] + H2O <-> a 3R-hydroxy cis Δ5-dodecenoyl-[acp] | intracellular | 4.2.1.59 | MetaCyc_GHJJ_2527_MONOMER | -
phenylacetone,NADPH:oxygen oxidoreductase | H2O + benzyl acetate + NADP(+) <-> H(+) + dioxygen + phenylacetone + NADPH | intracellular | 1.14.13.92 | MetaCyc_GHJJ_2050_MONOMER | -
MNXR22215_i | 2 Fe(2+) + 2 dioxygen <-> 2 Fe(3+) + 2 superoxide | intracellular | - | - | -
MNXR62621_i | H(+) + Fe(2+) + hydrogen peroxide <-> Fe(3+) + H2O + hydroxyl | intracellular | - | - | -
MNXR62372_i | H(+) + 8-oxo-dGTP <-> dGTP(3-) + hydroxyl | intracellular | - | - | -
MNXR62371_i | H(+) + 8-oxo-GTP <-> GTP + hydroxyl | intracellular | - | - | -
MNXR24366_i | H2O + dGTP(3-) + an oxidized flavodoxin <-> a reduced flavodoxin + GTP | intracellular | - | - | -
RXN-13991 | a 7,8-dihydroxy-long-chain acyl-[acp]: + dioxygen + a reduced flavodoxin <-> 7-oxoheptanoyl-[acyl-carrier-protein]: + an n-alkanal + 2 H2O + an oxidized flavodoxin | intracellular | - | - | -
RXN-13834 | acyl-[acyl-carrier protein] + 2 a reduced flavodoxin + 3 dioxygen <-> a pimelyl-[acp] + an n-alkanal + 2 an oxidized flavodoxin + 3 H2O + H(+) | intracellular | - | - | -
RXN-13836 | a 7-hydroxy-long-chain acyl-[acp]: + a reduced flavodoxin + dioxygen <-> a 7,8-dihydroxy-long-chain acyl-[acp]: + an oxidized flavodoxin + H2O | intracellular | - | - | -
RXN-13835 | acyl-[acyl-carrier protein] + a reduced flavodoxin + dioxygen <-> a 7-hydroxy-long-chain acyl-[acp]: + an oxidized flavodoxin + H2O | intracellular | - | - | -
MNXR24363_i | H2O + dCTP(3-) + an oxidized flavodoxin <-> a reduced flavodoxin + CTP(3-) | intracellular | - | - | -
MNXR24364_i | H2O + an oxidized flavodoxin + dUTP(3-) <-> UTP (3-) + a reduced flavodoxin | intracellular | - | - | -
MNXR24365_i | H2O + dATP + an oxidized flavodoxin <-> ATP + a reduced flavodoxin | intracellular | - | - | -